One subsystem of gapseq_com (YunliEricHsieh/IMIC), a genome-scale metabolic model of an organism or community that the file does not name: 72 reactions and 71 genes.
The model file names no subsystems; reactions are grouped by the subsystem or pathway that their identifiers have in BiGG, VMH, KEGG or MetaCyc, so a group may be only a fragment of its pathway.

1. acetyl-CoA:propanoyl-CoA 2-C-acetyltransferase
   Acetyl-CoA-c0 + Propionyl-CoA-c0 -> 2-Methylacetoacetyl-CoA-c0 + CoA-c0  (c 8)
   Genes: HLX50_08465 or HLX50_19205

2. acetyl-CoA:propanoyl-CoA 2-C-acetyltransferase
   2-Methylacetoacetyl-CoA-c0 + CoA-c0 -> Acetyl-CoA-c0 + Propionyl-CoA-c0  (c 8)
   Genes: HLX50_07360

3. butanoyl-CoA:acetyl-CoA C-butanoyltransferase
   Acetyl-CoA-c0 + Butyryl-CoA-c0 -> 3-Oxohexanoyl-CoA-c0 + CoA-c0  (c 8)
   Genes: HLX50_02140 or HLX50_04245 or HLX50_07185 or HLX50_08315 or HLX50_16200

4. butanoyl-CoA:acetyl-CoA C-butanoyltransferase
   3-Oxohexanoyl-CoA-c0 + CoA-c0 -> Acetyl-CoA-c0 + Butyryl-CoA-c0  (c 8)
   Genes: HLX50_04830

5. Octanoyl-CoA:acetyl-CoA C-acyltransferase
   Octanoyl-CoA-c0 + Acetyl-CoA-c0 -> 3-Oxodecanoyl-CoA-c0 + CoA-c0  (c 8)
   Genes: HLX50_02015 or HLX50_07825 or HLX50_08110 or HLX50_14995 or HLX50_23655

6. Octanoyl-CoA:acetyl-CoA C-acyltransferase
   3-Oxodecanoyl-CoA-c0 + CoA-c0 -> Octanoyl-CoA-c0 + Acetyl-CoA-c0  (c 8)
   Genes: HLX50_05355 or HLX50_09775 or HLX50_10420 or HLX50_18945 or HLX50_19225

7. myristoyl-CoA:acetylCoA C-myristoyltransferase
   Acetyl-CoA-c0 + Myristoyl-CoA-c0 -> 3-Oxopalmitoyl-CoA-c0 + CoA-c0  (c 8)
   Genes: HLX50_21085

8. myristoyl-CoA:acetylCoA C-myristoyltransferase
   3-Oxopalmitoyl-CoA-c0 + CoA-c0 -> Acetyl-CoA-c0 + Myristoyl-CoA-c0  (c 8)
   Genes: HLX50_05355 or HLX50_09775 or HLX50_10420 or HLX50_18945 or HLX50_19225

9. Decanoyl-CoA:acetyl-CoA C-acyltransferase
   Decanoyl-CoA-c0 + Acetyl-CoA-c0 -> 3-Oxododecanoyl-CoA-c0 + CoA-c0  (c 8)
   Genes: HLX50_02140 or HLX50_04245 or HLX50_07185 or HLX50_08315 or HLX50_16200

10. Decanoyl-CoA:acetyl-CoA C-acyltransferase
   3-Oxododecanoyl-CoA-c0 + CoA-c0 -> Decanoyl-CoA-c0 + Acetyl-CoA-c0  (c 8)
   Genes: HLX50_12195

11. Hexanoyl-CoA:acetyl-CoA C-acyltransferase
   Hexanoyl-CoA-c0 + Acetyl-CoA-c0 -> 3-Oxooctanoyl-CoA-c0 + CoA-c0  (c 8)
   Genes: HLX50_02140

12. Hexanoyl-CoA:acetyl-CoA C-acyltransferase
   3-Oxooctanoyl-CoA-c0 + CoA-c0 -> Hexanoyl-CoA-c0 + Acetyl-CoA-c0  (c 8)
   Genes: HLX50_07960

13. Acyl-CoA:acetyl-CoA C-acyltransferase
   Acetyl-CoA-c0 + Acyl-CoA-c0 -> CoA-c0 + 3-Oxoacyl-CoA-c0  (c 8)
   Genes: HLX50_11675 and HLX50_11670 and HLX50_22645

14. Acyl-CoA:acetyl-CoA C-acyltransferase
   CoA-c0 + 3-Oxoacyl-CoA-c0 -> Acetyl-CoA-c0 + Acyl-CoA-c0  (c 8)
   Genes: HLX50_00165

15. Lauroyl-CoA:acetyl-CoA C-acyltransferase
   Acetyl-CoA-c0 + Lauroyl-CoA-c0 -> 3-Oxotetradecanoyl-CoA-c0 + CoA-c0  (c 8)
   Genes: HLX50_21920

16. Lauroyl-CoA:acetyl-CoA C-acyltransferase
   3-Oxotetradecanoyl-CoA-c0 + CoA-c0 -> Acetyl-CoA-c0 + Lauroyl-CoA-c0  (c 8)
   Genes: HLX50_10105

17. R07891
   Acetyl-CoA-c0 + OPC6-CoA-c0 -> CoA-c0 + 3-Oxo-OPC8-CoA-c0  (c 8)
   Genes: HLX50_12585

18. Butanoate:CoA ligase (AMP-forming)
   ATP-c0 + Butyrate-c0 + CoA-c0 -> H+-c0 + PPi-c0 + Butyryl-CoA-c0 + AMP-c0  (c 8)
   Genes: HLX50_02140 or HLX50_04245 or HLX50_08315

19. fatty-acid--CoA ligase (Iso-C16:1)
   H+-c0 + PPi-c0 + AMP-c0 + Iso-C16-c0 -> ATP-c0 + CoA-c0 + Fatty acid (Iso-C16-c0  (c 8)
   Genes: HLX50_21315

20. Palmitate:CoA ligase (AMP-forming)
   Palmitate-c0 + ATP-c0 + CoA-c0 -> H+-c0 + PPi-c0 + Palmitoyl-CoA-c0 + AMP-c0  (c 8)
   Genes: HLX50_05355 or HLX50_09775 or HLX50_10420 or HLX50_18945 or HLX50_19225

21. fatty-acid--CoA ligase (anteiso-C17:1)
   H+-c0 + PPi-c0 + AMP-c0 + Anteiso-C17-c0 -> ATP-c0 + CoA-c0 + Fatty acid (Anteiso-C17-c0  (c 8)
   Genes: HLX50_02045

22. FACOAL140(ISO)
   ATP-c0 + CoA-c0 + fa1-c0 -> PPi-c0 + AMP-c0 + fa1coa-c0  (c 8)
   Genes: HLX50_01035 or HLX50_03260 or HLX50_03455 or HLX50_14990 or HLX50_20295 or HLX50_22670 or HLX50_20085 or HLX50_22525

23. fatty-acid--CoA ligase (Iso-C17:1)
   H+-c0 + PPi-c0 + AMP-c0 + Iso-C17-c0 -> ATP-c0 + CoA-c0 + Fatty acid (Iso-C17-c0  (c 8)
   Genes: HLX50_09390

24. FACOAL150(anteiso)
   ATP-c0 + CoA-c0 + fa4-c0 -> PPi-c0 + AMP-c0 + fa4coa-c0  (c 8)
   Genes: HLX50_01035 or HLX50_03260 or HLX50_03455 or HLX50_14990 or HLX50_20295 or HLX50_22670 or HLX50_10105

25. FACOAL150(ISO)
   ATP-c0 + CoA-c0 + fa3-c0 -> PPi-c0 + AMP-c0 + fa3coa-c0  (c 8)
   Genes: HLX50_01035 or HLX50_03260 or HLX50_03455 or HLX50_14990 or HLX50_20295 or HLX50_22670 or HLX50_10105

26. FACOAL160(ISO)
   ATP-c0 + CoA-c0 + fa6-c0 -> PPi-c0 + AMP-c0 + fa6coa-c0  (c 8)
   Genes: HLX50_01035 or HLX50_03260 or HLX50_03455 or HLX50_14990 or HLX50_20295 or HLX50_22670 or HLX50_10105

27. FACOAL170(anteiso)
   ATP-c0 + CoA-c0 + fa12-c0 -> PPi-c0 + AMP-c0 + fa12coa-c0  (c 8)
   Genes: HLX50_01035 or HLX50_03260 or HLX50_03455 or HLX50_14990 or HLX50_20295 or HLX50_22670 or HLX50_10105

28. FACOAL170(ISO)
   ATP-c0 + CoA-c0 + fa11-c0 -> PPi-c0 + AMP-c0 + fa11coa-c0  (c 8)
   Genes: HLX50_01035 or HLX50_03260 or HLX50_03455 or HLX50_14990 or HLX50_20295 or HLX50_22670 or HLX50_10105

29. acyl-coenzyme A ligase
   ATP-c0 + Myristic acid-c0 + CoA-c0 -> H+-c0 + PPi-c0 + Myristoyl-CoA-c0 + AMP-c0  (c 8)
   Genes: HLX50_00875

30. R05506
   H+-c0 + Acetyl-CoA-c0 + Benzoyl-CoA-c0 -> CoA-c0 + Benzoyl acetyl-CoA-c0  (c 8)
   Genes: HLX50_04270 or HLX50_22380

31. acetyl-CoA C-acyltransferase, putative / 3-ketoacyl-CoA thiolase, putative
   3alpha,7alpha-Dihydroxy-5beta-24-oxocholestanoyl-CoA-c0 + CoA-c0 -> Propionyl-CoA-c0 + Chenodeoxyglycocholoyl-CoA-c0  (c 8)
   Genes: HLX50_08530 or HLX50_11260 or HLX50_17800

32. R05506
   CoA-c0 + Benzoyl acetyl-CoA-c0 -> H+-c0 + Acetyl-CoA-c0 + Benzoyl-CoA-c0  (c 8)

33. R07895
   Acetyl-CoA-c0 + OPC4-CoA-c0 -> CoA-c0 + 3-Oxo-OPC6-CoA-c0  (c 8)
   Genes: (HLX50_12185 or HLX50_20740) and HLX50_12190

34. 7-methyl-3-oxo-6-octenoyl-CoA:acetyl-CoA C-acyltransferase
   CoA-c0 + 7-Methyl-3-oxo-6-octenoyl-CoA-c0 -> Acetyl-CoA-c0 + 5-Methylhex-4-enoyl-CoA-c0  (c 8)
   Genes: HLX50_07270

35. R07899
   Acetyl-CoA-c0 + (+)-7-Isojasmonic acid CoA-c0 -> CoA-c0 + 3-Oxo-OPC4-CoA-c0  (c 8)
   Genes: HLX50_04980 or HLX50_15330 or HLX50_16180

36. 3-methylcrotonyl-CoA:acetyl-CoA C-acyltransferase
   CoA-c0 + 5-Methyl-3-oxo-4-hexenoyl-CoA-c0 -> H+-c0 + Acetyl-CoA-c0 + Dimethylacryloyl-CoA-c0  (c 8)
   Genes: HLX50_07270

37. R07937
   Acetyl-CoA-c0 + (4Z,7Z,10Z,13Z,16Z,19Z)-Docosahexaenoyl-CoA-c0 -> CoA-c0 + (6Z,9Z,12Z,15Z,18Z,21Z)-3-Oxotetracosahexa-6,9,12,15,18,21-enoyl-CoA-c0  (c 8)
   Genes: HLX50_07270

38. fatty-acid-CoA ligase (decanoate transport via vectoral Co-A coupling)
   ATP-c0 [c 8] + CoA-c0 [c 8] + H+-e0 [extracellular space] + Decanoate-e0 [extracellular space] -> 2 H+-c0 [c 8] + Decanoyl-CoA-c0 [c 8] + PPi-c0 [c 8] + AMP-c0 [c 8]
   Genes: HLX50_10900

39. 3-methylcrotonyl-CoA:acetyl-CoA C-acyltransferase
   H+-c0 + Acetyl-CoA-c0 + Dimethylacryloyl-CoA-c0 -> CoA-c0 + 5-Methyl-3-oxo-4-hexenoyl-CoA-c0  (c 8)
   Genes: HLX50_04290

40. fatty-acid-CoA ligase (dodecanoate transport via vectoral Co-A coupling)
   ATP-c0 [c 8] + CoA-c0 [c 8] + H+-e0 [extracellular space] + ddca-e0 [extracellular space] -> 2 H+-c0 [c 8] + PPi-c0 [c 8] + Lauroyl-CoA-c0 [c 8] + AMP-c0 [c 8]
   Genes: HLX50_00170

41. fatty-acid-CoA ligase (tetradecanoate transport via vectoral Co-A coupling)
   ATP-c0 [c 8] + CoA-c0 [c 8] + H+-e0 [extracellular space] + Myristic acid-e0 [extracellular space] -> 2 H+-c0 [c 8] + PPi-c0 [c 8] + Myristoyl-CoA-c0 [c 8] + AMP-c0 [c 8]
   Genes: HLX50_12195

42. fatty-acid-CoA ligase (tetradecenoate transport via vectoral Co-A coupling)
   ATP-c0 [c 8] + CoA-c0 [c 8] + H+-e0 [extracellular space] + tetradecenoate-e0 [extracellular space] -> H+-c0 [c 8] + PPi-c0 [c 8] + AMP-c0 [c 8] + Tetradecenoyl-CoA-c0 [c 8]
   Genes: HLX50_09545

43. fatty-acid-CoA ligase (hexadecanoate transport via vectoral Co-A coupling)
   ATP-c0 [c 8] + CoA-c0 [c 8] + H+-e0 [extracellular space] + Palmitate-e0 [extracellular space] -> 2 H+-c0 [c 8] + PPi-c0 [c 8] + Palmitoyl-CoA-c0 [c 8] + AMP-c0 [c 8]
   Genes: HLX50_12035

44. fatty-acid-CoA ligase (hexadecenoate transport via vectoral Co-A coupling)
   ATP-c0 [c 8] + CoA-c0 [c 8] + H+-e0 [extracellular space] + hexadecenoate-e0 [extracellular space] -> H+-c0 [c 8] + PPi-c0 [c 8] + Hexadecenoyl-CoA-c0 [c 8] + AMP-c0 [c 8]
   Genes: HLX50_07235

45. fatty-acid-CoA ligase (octadecanoate transport via vectoral Co-A coupling)
   ATP-c0 [c 8] + CoA-c0 [c 8] + H+-e0 [extracellular space] + ocdca-e0 [extracellular space] -> 2 H+-c0 [c 8] + PPi-c0 [c 8] + strcoa-c0 [c 8] + AMP-c0 [c 8]
   Genes: HLX50_12750 or HLX50_12775

46. fatty-acid-CoA ligase (octadecenoate transport via vectoral Co-A coupling)
   ATP-c0 [c 8] + CoA-c0 [c 8] + H+-e0 [extracellular space] + octadecenoate-e0 [extracellular space] -> H+-c0 [c 8] + PPi-c0 [c 8] + 2 Oleoyl-CoA-c0 [c 8] + AMP-c0 [c 8]
   Genes: HLX50_12750 or HLX50_12775

47. fatty-acid-CoA ligase (hexanoate transport via vectoral Co-A coupling)
   ATP-c0 [c 8] + CoA-c0 [c 8] + H+-e0 [extracellular space] + Hexanoate-e0 [extracellular space] -> 2 H+-c0 [c 8] + PPi-c0 [c 8] + Hexanoyl-CoA-c0 [c 8] + AMP-c0 [c 8]
   Genes: HLX50_19340

48. fatty-acid-CoA ligase (octanoate transport via vectoral Co-A coupling)
   ATP-c0 [c 8] + CoA-c0 [c 8] + H+-e0 [extracellular space] + octanoate-e0 [extracellular space] -> 2 H+-c0 [c 8] + Octanoyl-CoA-c0 [c 8] + PPi-c0 [c 8] + AMP-c0 [c 8]
   Genes: HLX50_06835

49. 3-ketoacyl-CoA thiolase
   3-Oxostearoyl-CoA-c0 + CoA-c0 -> H+-c0 + Acetyl-CoA-c0 + Palmitoyl-CoA-c0  (c 8)

50. R07953
   Acetyl-CoA-c0 + (4Z,7Z,10Z,13Z,16Z)-Docosapentaenoyl-CoA-c0 -> CoA-c0 + (6Z,9Z,12Z,15Z,18Z)-3-Oxotetracosapenta-6,9,12,15,18-enoyl-CoA-c0  (c 8)
   Genes: HLX50_07270

51. octanoyl-CoA ligase
   ATP-c0 + CoA-c0 + octanoate-c0 -> H+-c0 + Octanoyl-CoA-c0 + PPi-c0 + AMP-c0  (c 8)
   Genes: HLX50_05355 or HLX50_09775 or HLX50_10420 or HLX50_18945 or HLX50_19225

52. fatty-acid--CoA ligase (octadecynoate)
   ATP-c0 + octadecynoate-c0 + CoA-c0 -> PPi-c0 + AMP-c0 + Octadecynoyl-CoA-c0  (c 8)
   Genes: HLX50_05355 or HLX50_09775 or HLX50_10420 or HLX50_18945 or HLX50_19225

53. acyl-coenzyme A ligase
   ocdca-c0 + ATP-c0 + CoA-c0 -> H+-c0 + PPi-c0 + strcoa-c0 + AMP-c0  (c 8)
   Genes: HLX50_05355 or HLX50_09775 or HLX50_10420 or HLX50_18945 or HLX50_19225

54. acyl-coenzyme A ligase
   ATP-c0 + ddca-c0 + CoA-c0 -> H+-c0 + PPi-c0 + Lauroyl-CoA-c0 + AMP-c0  (c 8)
   Genes: HLX50_05355 or HLX50_09775 or HLX50_10420 or HLX50_18945 or HLX50_19225

55. RXN-13614.c
   Decanoate-c0 + ATP-c0 + CoA-c0 -> H+-c0 + Decanoyl-CoA-c0 + PPi-c0 + AMP-c0  (c 8)
   Genes: HLX50_05355 or HLX50_09775 or HLX50_10420 or HLX50_18945 or HLX50_19225

56. fatty-acid--CoA ligase (Iso-C16:1)
   ATP-c0 + CoA-c0 + Fatty acid (Iso-C16-c0 -> H+-c0 + PPi-c0 + AMP-c0 + Iso-C16-c0  (c 8)
   Genes: HLX50_07270

57. fatty-acid--CoA ligase (anteiso-C17:1)
   ATP-c0 + CoA-c0 + Fatty acid (Anteiso-C17-c0 -> H+-c0 + PPi-c0 + AMP-c0 + Anteiso-C17-c0  (c 8)
   Genes: HLX50_07270

58. fatty-acid--CoA ligase (Iso-C17:1)
   ATP-c0 + CoA-c0 + Fatty acid (Iso-C17-c0 -> H+-c0 + PPi-c0 + AMP-c0 + Iso-C17-c0  (c 8)
   Genes: HLX50_07270

59. fatty-acid--CoA ligase (Iso-C14:0)
   ATP-c0 + CoA-c0 + fa1-c0 -> PPi-c0 + AMP-c0 + Iso-C14-c0  (c 8)
   Genes: HLX50_10455

60. fatty-acid--CoA ligase (anteiso-C15:0)
   ATP-c0 + CoA-c0 + fa4-c0 -> PPi-c0 + AMP-c0 + Anteiso-C15-c0  (c 8)
   Genes: HLX50_22555

61. fatty-acid--CoA ligase (Iso-C15:0)
   ATP-c0 + CoA-c0 + fa3-c0 -> PPi-c0 + AMP-c0 + Iso-C15-c0  (c 8)
   Genes: HLX50_21030

62. fatty-acid--CoA ligase (Iso-C16:0)
   ATP-c0 + CoA-c0 + fa6-c0 -> PPi-c0 + AMP-c0 + Iso-C16-c0  (c 8)
   Genes: HLX50_08245

63. fatty-acid--CoA ligase (Iso-C17:0)
   ATP-c0 + CoA-c0 + fa11-c0 -> PPi-c0 + AMP-c0 + Iso-C17-c0  (c 8)
   Genes: HLX50_04185 or HLX50_19545

64. RXN-9644.c
   Oleate-c0 + ATP-c0 + CoA-c0 -> H+-c0 + PPi-c0 + 2 Oleoyl-CoA-c0 + AMP-c0  (c 8)
   Genes: HLX50_09390

65. R07891
   CoA-c0 + 3-Oxo-OPC8-CoA-c0 -> Acetyl-CoA-c0 + OPC6-CoA-c0  (c 8)
   Genes: HLX50_04290

66. 7-methyl-3-oxo-6-octenoyl-CoA:acetyl-CoA C-acyltransferase
   Acetyl-CoA-c0 + 5-Methylhex-4-enoyl-CoA-c0 -> CoA-c0 + 7-Methyl-3-oxo-6-octenoyl-CoA-c0  (c 8)
   Genes: HLX50_04290

67. R07895
   CoA-c0 + 3-Oxo-OPC6-CoA-c0 -> Acetyl-CoA-c0 + OPC4-CoA-c0  (c 8)
   Genes: HLX50_04290

68. R07899
   CoA-c0 + 3-Oxo-OPC4-CoA-c0 -> Acetyl-CoA-c0 + (+)-7-Isojasmonic acid CoA-c0  (c 8)
   Genes: HLX50_04290

69. R07937
   CoA-c0 + (6Z,9Z,12Z,15Z,18Z,21Z)-3-Oxotetracosahexa-6,9,12,15,18,21-enoyl-CoA-c0 -> Acetyl-CoA-c0 + (4Z,7Z,10Z,13Z,16Z,19Z)-Docosahexaenoyl-CoA-c0  (c 8)
   Genes: HLX50_04290

70. R07953
   CoA-c0 + (6Z,9Z,12Z,15Z,18Z)-3-Oxotetracosapenta-6,9,12,15,18-enoyl-CoA-c0 -> Acetyl-CoA-c0 + (4Z,7Z,10Z,13Z,16Z)-Docosapentaenoyl-CoA-c0  (c 8)
   Genes: HLX50_04290

71. 3-Hydroxypropionyl-CoA hydro-lyase
   3-Hydroxypropanoyl-CoA-c0 -> Acrylyl-CoA-c0 + H2O-c0  (c 8)
   Genes: HLX50_09245

72. 3-Hydroxypropionyl-CoA hydro-lyase
   Acrylyl-CoA-c0 + H2O-c0 -> 3-Hydroxypropanoyl-CoA-c0  (c 8)
   Genes: HLX50_07975

Genes: HLX50_08465, HLX50_19205, HLX50_02140, HLX50_04245, HLX50_08315, HLX50_07185, HLX50_16200, HLX50_05355, HLX50_09775, HLX50_10420, HLX50_18945, HLX50_19225, HLX50_09245, HLX50_02015, HLX50_07825, HLX50_08110, HLX50_14995, HLX50_23655, HLX50_21085, HLX50_08530, HLX50_11260, HLX50_17800, HLX50_01035, HLX50_03260, HLX50_03455, HLX50_14990, HLX50_20295, HLX50_22670, HLX50_20085, HLX50_22525, HLX50_10105, HLX50_00875, HLX50_11675, HLX50_11670, HLX50_22645, HLX50_21920, HLX50_12585, HLX50_12185, HLX50_20740, HLX50_12190, HLX50_04980, HLX50_15330, HLX50_16180, HLX50_07270, HLX50_10900, HLX50_00170, HLX50_12195, HLX50_09545, HLX50_12035, HLX50_07235, HLX50_12750, HLX50_12775, HLX50_19340, HLX50_06835, HLX50_10455, HLX50_22555, HLX50_21030, HLX50_08245, HLX50_04185, HLX50_19545, HLX50_09390, HLX50_07360, HLX50_04830, HLX50_07975, HLX50_07960, HLX50_04270, HLX50_22380, HLX50_00165, HLX50_04290, HLX50_21315, HLX50_02045

Subsystem: fatty acid salvage